Valine, leucine and isoleucine biosynthesis in Caulobacter segnis (strain ATCC 21756 / DSM 7131 / JCM 7823 / NBRC 15250 / LMG 17158 / TK0059)
Subsystem of Path2Models BMID000000141925, a genome-scale metabolic model of Caulobacter segnis (strain ATCC 21756 / DSM 7131 / JCM 7823 / NBRC 15250 / LMG 17158 / TK0059). It holds 24 reactions and 29 genes.
The model assigns no subsystems; reactions are grouped by the KEGG pathway of their KEGG reaction, so a group may be only a fragment of its pathway. Arrows are two-way because the pipeline did not curate directions.

- H2O + citraconate(2-) <=> D-erythro-3-methylmalate(2-) in the intracellular. R03898 (EC 4.2.1.35), encoded by Cseg_3958 or Cseg_3959. KEGG R03898.
- NADH(2-) + CO(2) + 2-oxobutanoate <=> D-erythro-3-methylmalate(2-) + NAD(+) in the intracellular. (2R,3S)-3-methylmalate:NAD+ oxidoreductase (EC 1.1.1.85, 1.1.1.n5), encoded by Cseg_3961. KEGG R00994.
- H(+) + NADH(2-) + NH4(+) + 4-methyl-2-oxopentanoate <=> L-leucine zwitterion + H2O + NAD(+) in the intracellular. L-leucine:NAD+ oxidoreductase (deaminating) (EC 1.4.1.9), encoded by Cseg_1345 or Cseg_0565 or Cseg_3449. KEGG R01088.
- 4-methyl-2-oxopentanoate + L-glutamate <=> L-leucine zwitterion + 2-oxoglutarate in the intracellular. L-Leucine:2-oxoglutarate aminotransferase (EC 2.6.1.42, 2.6.1.6, 2.6.1.67), encoded by Cseg_0565 or Cseg_3449 or Cseg_1345 or MetaCyc_GHVG_576_MONOMER. KEGG R01090.
- 3-methyl-2-oxobutanoate + L-glutamate <=> L-valine zwitterion + 2-oxoglutarate in the intracellular. L-Valine:2-oxoglutarate aminotransferase (EC 2.6.1.42, 2.6.1.6), encoded by Cseg_0565 or Cseg_3449 or Cseg_1345 or MetaCyc_GHVG_576_MONOMER. KEGG R01214.
- 2-oxoglutarate + L-isoleucine zwitterion <=> (S)-3-methyl-2-oxovalerate + L-glutamate in the intracellular. L-Isoleucine:2-oxoglutarate aminotransferase (EC 2.6.1.42, 2.6.1.67), encoded by Cseg_0565 or Cseg_3449 or Cseg_1345 or MetaCyc_GHVG_576_MONOMER. KEGG R02199.
- H2O + (S)-3-methyl-2-oxovalerate <=> (2R,3R)-2,3-dihydroxy-3-methylpentanoate in the intracellular. (R)-2,3-Dihydroxy-3-methylpentanoate hydro-lyase (EC 4.2.1.9), encoded by Cseg_0716 or Cseg_1898 or Cseg_2012 or Cseg_3556 or MetaCyc_GHVG_727_MONOMER or MetaCyc_GHVG_1928_MONOMER or MetaCyc_GHVG_2042_MONOMER or MetaCyc_GHVG_3609_MONOMER. KEGG R05070.
- H(+) + (R)-3-hydroxy-3-methyl-2-oxopentanoate + NADPH <=> (2R,3R)-2,3-dihydroxy-3-methylpentanoate + NADP(+) in the intracellular. (R)-2,3-Dihydroxy-3-methylpentanoate:NADP+ oxidoreductase (isomerizing) (EC 1.1.1.86), encoded by Cseg_1300. KEGG R05068.
- H(+) + 3-hydroxy-3-methyl-2-oxobutanoate + NADPH <=> NADP(+) + 2,3-dihydroxy-3-methylbutanoate in the intracellular. (R)-2,3-Dihydroxy-3-methylbutanoate:NADP+ oxidoreductase (isomerizing) (EC 1.1.1.86), encoded by Cseg_1300. KEGG R04440.
- 2,3-dihydroxy-3-methylbutanoate <=> H2O + 3-methyl-2-oxobutanoate in the intracellular. 2,3-Dihydroxy-3-methylbutanoate hydro-lyase (EC 4.2.1.9), encoded by Cseg_0716 or Cseg_1898 or Cseg_2012 or Cseg_3556 or MetaCyc_GHVG_727_MONOMER or MetaCyc_GHVG_1928_MONOMER or MetaCyc_GHVG_2042_MONOMER or MetaCyc_GHVG_3609_MONOMER. KEGG R01209, R04441.
- H2O + acetyl-CoA(4-) + 3-methyl-2-oxobutanoate <=> H(+) + CoA + (2S)-2-isopropylmalate(2-) in the intracellular. acetyl-CoA:3-methyl-2-oxobutanoate C-acetyltransferase (thioester-hydrolysing, carboxymethyl-forming) (EC 2.3.3.13, 4.1.3.12), encoded by Cseg_1462 or MetaCyc_GHVG_1484_MONOMER. KEGG R01213.
- (2S)-2-isopropylmalate(2-) <=> 2-isopropylmaleate(2-) + H2O in the intracellular. 2-Isopropylmalate hydro-lyase (EC 4.2.1.33), encoded by Cseg_3958 or Cseg_3959 or MetaCyc_GHVG_4013_MONOMER or MetaCyc_GHVG_4014_MONOMER. KEGG R03968.
- (2R,3S)-3-isopropylmalate(2-) <=> 2-isopropylmaleate(2-) + H2O in the intracellular. 3-Isopropylmalate hydro-lyase (EC 4.2.1.33), encoded by Cseg_3958 or Cseg_3959 or MetaCyc_GHVG_4013_MONOMER or MetaCyc_GHVG_4014_MONOMER. KEGG R04001.
- H(+) + NADH(2-) + NH4(+) + 3-methyl-2-oxobutanoate <=> L-valine zwitterion + H2O + NAD(+) in the intracellular. L-Valine:NAD+ oxidoreductase(deaminating) (EC 1.4.1.23, 1.4.1.9), encoded by Cseg_1345 or Cseg_0565 or Cseg_3449. KEGG R01434.
- H(+) + NADH(2-) + (2S)-2-isopropyl-3-oxosuccinate(2-) <=> NAD(+) + (2R,3S)-3-isopropylmalate(2-) in the intracellular. 3-Isopropylmalate:NAD+ oxidoreductase (EC 1.1.1.85), encoded by Cseg_3961 or MetaCyc_GHVG_4016_MONOMER. KEGG R04426.
- H2O + L-isoleucine zwitterion + NAD(+) <=> H(+) + NADH(2-) + NH4(+) + (S)-3-methyl-2-oxovalerate in the intracellular. L-Isoleucine:NAD+ oxidoreductase(deaminating) (EC 1.4.1.9), encoded by Cseg_1345 or Cseg_0565 or Cseg_3449. KEGG R02196.
- NH4(+) + 2-oxobutanoate <=> L-threonine zwitterion in the intracellular. L-threonine ammonia-lyase (2-oxobutanoate-forming) (EC 4.3.1.19), encoded by Cseg_0855 or Cseg_4124 or MetaCyc_GHVG_4183_MONOMER. KEGG R00996.
- 3-methyl-2-oxobutanoate + L-alanine zwitterion <=> L-valine zwitterion + pyruvate in the intracellular. L-Valine:pyruvate aminotransferase (EC 2.6.1.66), encoded by Cseg_0565 or Cseg_1345 or Cseg_3449. KEGG R01215.
- H(+) + 2-oxobutanoate + pyruvate <=> (S)-2-hydroxy-2-ethyl-3-oxobutanoate + CO(2) in the intracellular. pyruvate:2-oxobutanoate acetaldehydetransferase (decarboxylating) (EC 2.2.1.6, 4.1.3.18), encoded by Cseg_0371 or Cseg_1321 or Cseg_1322 or MetaCyc_GHVG_1343_MONOMER or MetaCyc_GHVG_1344_MONOMER. KEGG R08648.
- (S)-2-hydroxy-2-ethyl-3-oxobutanoate <=> (R)-3-hydroxy-3-methyl-2-oxopentanoate in the intracellular. (S)-2-Aceto-2-hydroxybutanoate:NADP+ oxidoreductase (isomerizing) (EC 1.1.1.86, 5.4.99.3), encoded by Cseg_1300. KEGG R05069.
- H(+) + 2 pyruvate <=> CO(2) + 2-acetyllactate in the intracellular. pyruvate:pyruvate acetaldehydetransferase (decarboxylating) (EC 2.2.1.6, 4.1.3.18), encoded by Cseg_0371 or Cseg_1321 or Cseg_1322 or MetaCyc_GHVG_1343_MONOMER or MetaCyc_GHVG_1344_MONOMER. KEGG R00006, R00226.
- 3-hydroxy-3-methyl-2-oxobutanoate <=> 2-acetyllactate in the intracellular. 2-Acetolactate methylmutase (EC 1.1.1.86, 5.4.99.3), encoded by Cseg_1300. KEGG R03052, R05071.
- H(+) + (2S)-2-isopropyl-3-oxosuccinate(2-) <=> CO(2) + 4-methyl-2-oxopentanoate in the intracellular. R01652 (EC 1.1.1.85), encoded by Cseg_3961. KEGG R01652.
- H2O + citraconate(2-) <=> D-citramalate(2-) in the intracellular. (R)-2-Methylmalate hydro-lyase (EC 4.2.1.35), encoded by Cseg_3958 or Cseg_3959. KEGG R03896.

Genes: Cseg_0855, Cseg_4124, MetaCyc_GHVG_4183_MONOMER, Cseg_1345, Cseg_0565, Cseg_3449, MetaCyc_GHVG_576_MONOMER, Cseg_3958, Cseg_3959, Cseg_3961, Cseg_1300, MetaCyc_GHVG_4013_MONOMER, MetaCyc_GHVG_4014_MONOMER, MetaCyc_GHVG_4016_MONOMER, Cseg_1462, MetaCyc_GHVG_1484_MONOMER, Cseg_0716, Cseg_1898, Cseg_2012, Cseg_3556, MetaCyc_GHVG_727_MONOMER, MetaCyc_GHVG_1928_MONOMER, MetaCyc_GHVG_2042_MONOMER, MetaCyc_GHVG_3609_MONOMER, Cseg_0371, Cseg_1321, Cseg_1322, MetaCyc_GHVG_1343_MONOMER, MetaCyc_GHVG_1344_MONOMER